# Fatty acid metabolism - Mus musculus (house mouse) (part 1 of 2)
KEGG pathway mmu01212
Organism: Mus musculus (house mouse) (Eukaryotes > Animals > Mammals > Rodents)
Class: Pathway map

Fatty acid biosynthesis, elongation (module M00083, complete in this genome):
1. Acetyl-[acyl-carrier protein] + Malonyl-[acyl-carrier protein] => Acetoacetyl-[acp]. Acetyl-[acyl-carrier protein] + Malonyl-[acyl-carrier protein] <=> Acetoacetyl-[acp] + CO2 + Acyl-carrier protein (R04355, EC 2.3.1.179, 2.3.1.85). Catalysed by fatty acid synthase, animal type: Fasn (14104); 3-oxoacyl-[acyl-carrier-protein] synthase II: Oxsm (71147).
2. Acetoacetyl-[acp] => (3R)-3-Hydroxybutanoyl-[acyl-carrier protein]. (3R)-3-Hydroxybutanoyl-[acyl-carrier protein] + NADP+ <=> Acetoacetyl-[acp] + NADPH + H+ (R04533, EC 2.3.1.85, 1.1.1.-). Catalysed by fatty acid synthase, animal type: Fasn; carbonyl reductase 4 / 3-oxoacyl-[acyl-carrier protein] reductase beta subunit: Cbr4 (234309).
3. (3R)-3-Hydroxybutanoyl-[acyl-carrier protein] => But-2-enoyl-[acyl-carrier protein]. (3R)-3-Hydroxybutanoyl-[acyl-carrier protein] <=> But-2-enoyl-[acyl-carrier protein] + H2O (R04428, EC 2.3.1.85, 4.2.1.-). Catalysed by fatty acid synthase, animal type: Fasn; 3-hydroxyacyl-thioester dehydratase, animal type: Htd2 (109729085).
4. But-2-enoyl-[acyl-carrier protein] => Butyryl-[acp]. Butyryl-[acp] + NADP+ <=> But-2-enoyl-[acyl-carrier protein] + NADPH + H+ (R04430, EC 2.3.1.85, 1.3.1.-). Catalysed by fatty acid synthase, animal type: Fasn; mitochondrial enoyl-[acyl-carrier protein] reductase / trans-2-enoyl-CoA reductase: Mecr (26922).
5. Butyryl-[acp] + Malonyl-[acyl-carrier protein] => 3-Oxohexanoyl-[acp]. Butyryl-[acp] + Malonyl-[acyl-carrier protein] <=> 3-Oxohexanoyl-[acp] + CO2 + Acyl-carrier protein (R04952, EC 2.3.1.179, 2.3.1.85). Catalysed by fatty acid synthase, animal type: Fasn; 3-oxoacyl-[acyl-carrier-protein] synthase II: Oxsm.
6. 3-Oxohexanoyl-[acp] => (3R)-3-Hydroxyhexanoyl-[acyl-carrier protein]. (3R)-3-Hydroxyhexanoyl-[acyl-carrier protein] + NADP+ <=> 3-Oxohexanoyl-[acp] + NADPH + H+ (R04953, EC 2.3.1.85, 1.1.1.-). Catalysed by fatty acid synthase, animal type: Fasn; carbonyl reductase 4 / 3-oxoacyl-[acyl-carrier protein] reductase beta subunit: Cbr4.
7. (3R)-3-Hydroxyhexanoyl-[acyl-carrier protein] => trans-Hex-2-enoyl-[acp]. (3R)-3-Hydroxyhexanoyl-[acyl-carrier protein] <=> trans-Hex-2-enoyl-[acp] + H2O (R04954, EC 2.3.1.85, 4.2.1.-). Catalysed by fatty acid synthase, animal type: Fasn; 3-hydroxyacyl-thioester dehydratase, animal type: Htd2.
8. trans-Hex-2-enoyl-[acp] => Hexanoyl-[acp]. Hexanoyl-[acp] + NADP+ <=> trans-Hex-2-enoyl-[acp] + NADPH + H+ (R04956, EC 2.3.1.85, 1.3.1.-). Catalysed by fatty acid synthase, animal type: Fasn; mitochondrial enoyl-[acyl-carrier protein] reductase / trans-2-enoyl-CoA reductase: Mecr.
9. Hexanoyl-[acp] + Malonyl-[acyl-carrier protein] => 3-Oxooctanoyl-[acp]. Hexanoyl-[acp] + Malonyl-[acyl-carrier protein] <=> 3-Oxooctanoyl-[acp] + CO2 + Acyl-carrier protein (R04957, EC 2.3.1.179, 2.3.1.85). Catalysed by fatty acid synthase, animal type: Fasn; 3-oxoacyl-[acyl-carrier-protein] synthase II: Oxsm.
10. 3-Oxooctanoyl-[acp] => (3R)-3-Hydroxyoctanoyl-[acyl-carrier protein]. (3R)-3-Hydroxyoctanoyl-[acyl-carrier protein] + NADP+ <=> 3-Oxooctanoyl-[acp] + NADPH + H+ (R04536, EC 2.3.1.85, 1.1.1.-). Catalysed by fatty acid synthase, animal type: Fasn; carbonyl reductase 4 / 3-oxoacyl-[acyl-carrier protein] reductase beta subunit: Cbr4.
11. (3R)-3-Hydroxyoctanoyl-[acyl-carrier protein] => trans-Oct-2-enoyl-[acp]. (3R)-3-Hydroxyoctanoyl-[acyl-carrier protein] <=> trans-Oct-2-enoyl-[acp] + H2O (R04537, EC 2.3.1.85, 4.2.1.-). Catalysed by fatty acid synthase, animal type: Fasn; 3-hydroxyacyl-thioester dehydratase, animal type: Htd2.
12. trans-Oct-2-enoyl-[acp] => Octanoyl-[acp]. Octanoyl-[acp] + NADP+ <=> trans-Oct-2-enoyl-[acp] + NADPH + H+ (R04959, EC 2.3.1.85, 1.3.1.-). Catalysed by fatty acid synthase, animal type: Fasn; mitochondrial enoyl-[acyl-carrier protein] reductase / trans-2-enoyl-CoA reductase: Mecr.
13. Octanoyl-[acp] + Malonyl-[acyl-carrier protein] => 3-Oxodecanoyl-[acp]. Octanoyl-[acp] + Malonyl-[acyl-carrier protein] <=> 3-Oxodecanoyl-[acp] + CO2 + Acyl-carrier protein (R04960, EC 2.3.1.179, 2.3.1.85). Catalysed by fatty acid synthase, animal type: Fasn; 3-oxoacyl-[acyl-carrier-protein] synthase II: Oxsm.
14. 3-Oxodecanoyl-[acp] => (3R)-3-Hydroxydecanoyl-[acyl-carrier protein]. (3R)-3-Hydroxydecanoyl-[acyl-carrier protein] + NADP+ <=> 3-Oxodecanoyl-[acp] + NADPH (R04534, EC 2.3.1.85, 1.1.1.-). Catalysed by fatty acid synthase, animal type: Fasn; carbonyl reductase 4 / 3-oxoacyl-[acyl-carrier protein] reductase beta subunit: Cbr4.
15. (3R)-3-Hydroxydecanoyl-[acyl-carrier protein] => trans-Dec-2-enoyl-[acp]. (3R)-3-Hydroxydecanoyl-[acyl-carrier protein] <=> trans-Dec-2-enoyl-[acp] + H2O (R04535, EC 2.3.1.85, 4.2.1.-). Catalysed by fatty acid synthase, animal type: Fasn; 3-hydroxyacyl-thioester dehydratase, animal type: Htd2.
16. trans-Dec-2-enoyl-[acp] => Decanoyl-[acp]. Decanoyl-[acp] + NADP+ <=> trans-Dec-2-enoyl-[acp] + NADPH + H+ (R04962, EC 2.3.1.85, 1.3.1.-). Catalysed by fatty acid synthase, animal type: Fasn; mitochondrial enoyl-[acyl-carrier protein] reductase / trans-2-enoyl-CoA reductase: Mecr.
17. Decanoyl-[acp] + Malonyl-[acyl-carrier protein] => 3-Oxododecanoyl-[acp]. Decanoyl-[acp] + Malonyl-[acyl-carrier protein] <=> 3-Oxododecanoyl-[acp] + CO2 + Acyl-carrier protein (R04963, EC 2.3.1.179, 2.3.1.85). Catalysed by fatty acid synthase, animal type: Fasn; 3-oxoacyl-[acyl-carrier-protein] synthase II: Oxsm.
18. 3-Oxododecanoyl-[acp] => (3R)-3-Hydroxydodecanoyl-[acyl-carrier protein]. (3R)-3-Hydroxydodecanoyl-[acyl-carrier protein] + NADP+ <=> 3-Oxododecanoyl-[acp] + NADPH + H+ (R04964, EC 2.3.1.85, 1.1.1.-). Catalysed by fatty acid synthase, animal type: Fasn; carbonyl reductase 4 / 3-oxoacyl-[acyl-carrier protein] reductase beta subunit: Cbr4.
19. (3R)-3-Hydroxydodecanoyl-[acyl-carrier protein] => trans-Dodec-2-enoyl-[acp]. (3R)-3-Hydroxydodecanoyl-[acyl-carrier protein] <=> trans-Dodec-2-enoyl-[acp] + H2O (R04965, EC 2.3.1.85, 4.2.1.-). Catalysed by fatty acid synthase, animal type: Fasn; 3-hydroxyacyl-thioester dehydratase, animal type: Htd2.
20. trans-Dodec-2-enoyl-[acp] => Dodecanoyl-[acyl-carrier protein]. Dodecanoyl-[acyl-carrier protein] + NADP+ <=> trans-Dodec-2-enoyl-[acp] + NADPH + H+ (R04725, EC 2.3.1.85, 1.3.1.-). Catalysed by fatty acid synthase, animal type: Fasn; mitochondrial enoyl-[acyl-carrier protein] reductase / trans-2-enoyl-CoA reductase: Mecr.
21. Dodecanoyl-[acyl-carrier protein] + Malonyl-[acyl-carrier protein] => 3-Oxotetradecanoyl-[acp]. Dodecanoyl-[acyl-carrier protein] + Malonyl-[acyl-carrier protein] <=> 3-Oxotetradecanoyl-[acp] + CO2 + Acyl-carrier protein (R04726, EC 2.3.1.179, 2.3.1.85). Catalysed by fatty acid synthase, animal type: Fasn; 3-oxoacyl-[acyl-carrier-protein] synthase II: Oxsm.
22. 3-Oxotetradecanoyl-[acp] => (3R)-3-Hydroxytetradecanoyl-[acyl-carrier protein]. (3R)-3-Hydroxytetradecanoyl-[acyl-carrier protein] + NADP+ <=> 3-Oxotetradecanoyl-[acp] + NADPH + H+ (R04566, EC 2.3.1.85, 1.1.1.-). Catalysed by fatty acid synthase, animal type: Fasn; carbonyl reductase 4 / 3-oxoacyl-[acyl-carrier protein] reductase beta subunit: Cbr4.
23. (3R)-3-Hydroxytetradecanoyl-[acyl-carrier protein] => trans-Tetradec-2-enoyl-[acp]. (3R)-3-Hydroxytetradecanoyl-[acyl-carrier protein] <=> trans-Tetradec-2-enoyl-[acp] + H2O (R04568, EC 2.3.1.85, 4.2.1.-). Catalysed by fatty acid synthase, animal type: Fasn; 3-hydroxyacyl-thioester dehydratase, animal type: Htd2.
24. trans-Tetradec-2-enoyl-[acp] => Tetradecanoyl-[acp]. Tetradecanoyl-[acp] + NADP+ <=> trans-Tetradec-2-enoyl-[acp] + NADPH + H+ (R04967, EC 2.3.1.85, 1.3.1.-). Catalysed by fatty acid synthase, animal type: Fasn; mitochondrial enoyl-[acyl-carrier protein] reductase / trans-2-enoyl-CoA reductase: Mecr.
25. Tetradecanoyl-[acp] + Malonyl-[acyl-carrier protein] => 3-Oxohexadecanoyl-[acp]. Tetradecanoyl-[acp] + Malonyl-[acyl-carrier protein] <=> 3-Oxohexadecanoyl-[acp] + CO2 + Acyl-carrier protein (R04968, EC 2.3.1.179, 2.3.1.85). Catalysed by fatty acid synthase, animal type: Fasn; 3-oxoacyl-[acyl-carrier-protein] synthase II: Oxsm.
26. 3-Oxohexadecanoyl-[acp] => (3R)-3-Hydroxypalmitoyl-[acyl-carrier protein]. (3R)-3-Hydroxypalmitoyl-[acyl-carrier protein] + NADP+ <=> 3-Oxohexadecanoyl-[acp] + NADPH + H+ (R04543, EC 2.3.1.85, 1.1.1.-). Catalysed by fatty acid synthase, animal type: Fasn; carbonyl reductase 4 / 3-oxoacyl-[acyl-carrier protein] reductase beta subunit: Cbr4.
27. (3R)-3-Hydroxypalmitoyl-[acyl-carrier protein] => trans-Hexadec-2-enoyl-[acp]. (3R)-3-Hydroxypalmitoyl-[acyl-carrier protein] <=> trans-Hexadec-2-enoyl-[acp] + H2O (R04544, EC 2.3.1.85, 4.2.1.-). Catalysed by fatty acid synthase, animal type: Fasn; 3-hydroxyacyl-thioester dehydratase, animal type: Htd2.
28. trans-Hexadec-2-enoyl-[acp] => Hexadecanoyl-[acp]. Hexadecanoyl-[acp] + NADP+ <=> trans-Hexadec-2-enoyl-[acp] + NADPH + H+ (R04970, EC 2.3.1.85, 1.3.1.-). Catalysed by fatty acid synthase, animal type: Fasn; mitochondrial enoyl-[acyl-carrier protein] reductase / trans-2-enoyl-CoA reductase: Mecr.

beta-Oxidation (module M00087, complete in this genome):
1. Palmitoyl-CoA => trans-Hexadec-2-enoyl-CoA. Palmitoyl-CoA + FAD <=> trans-Hexadec-2-enoyl-CoA + FADH2 (R01279, EC 1.3.3.6, 1.3.8.7, 1.3.8.8, 1.3.8.9). Catalysed by acyl-CoA oxidase: Acox1 (11430), Acox3 (80911); acyl-CoA dehydrogenase: Acadm (11364); long-chain-acyl-CoA dehydrogenase: Acadl (11363); very long chain acyl-CoA dehydrogenase: Acadvl (11370).
2. trans-Hexadec-2-enoyl-CoA <=> (S)-3-Hydroxyhexadecanoyl-CoA. (S)-3-Hydroxyhexadecanoyl-CoA <=> trans-Hexadec-2-enoyl-CoA + H2O (R04738, EC 4.2.1.17). Catalysed by enoyl-CoA hydratase: Echs1 (93747); enoyl-CoA hydratase / 3-hydroxyacyl-CoA dehydrogenase / 3,2-trans-enoyl-CoA isomerase: Ehhadh (74147); enoyl-CoA hydratase / long-chain 3-hydroxyacyl-CoA dehydrogenase: Hadha (97212).
3. (S)-3-Hydroxyhexadecanoyl-CoA <=> 3-Oxopalmitoyl-CoA. (S)-3-Hydroxyhexadecanoyl-CoA + NAD+ <=> 3-Oxopalmitoyl-CoA + NADH + H+ (R04737, EC 1.1.1.211, 1.1.1.35). Catalysed by 3-hydroxyacyl-CoA dehydrogenase: Hadh (15107); enoyl-CoA hydratase / 3-hydroxyacyl-CoA dehydrogenase / 3,2-trans-enoyl-CoA isomerase: Ehhadh; enoyl-CoA hydratase / long-chain 3-hydroxyacyl-CoA dehydrogenase: Hadha.
4. 3-Oxopalmitoyl-CoA <=> Tetradecanoyl-CoA + Acetyl-CoA. Tetradecanoyl-CoA + Acetyl-CoA <=> CoA + 3-Oxopalmitoyl-CoA (R03991, EC 2.3.1.16). Catalysed by acetyl-CoA acyltransferase 2: Acaa2 (52538); acetyl-CoA acyltransferase: Hadhb (231086); acetyl-CoA acyltransferase 1: Acaa1a (113868), Acaa1b (235674).
5. Tetradecanoyl-CoA => trans-Tetradec-2-enoyl-CoA. Tetradecanoyl-CoA + FAD <=> trans-Tetradec-2-enoyl-CoA + FADH2 (R03990, EC 1.3.3.6, 1.3.8.7, 1.3.8.8, 1.3.8.9). Catalysed by acyl-CoA oxidase: Acox1, Acox3; acyl-CoA dehydrogenase: Acadm; long-chain-acyl-CoA dehydrogenase: Acadl; very long chain acyl-CoA dehydrogenase: Acadvl.
6. trans-Tetradec-2-enoyl-CoA <=> (S)-3-Hydroxytetradecanoyl-CoA. (S)-3-Hydroxytetradecanoyl-CoA <=> trans-Tetradec-2-enoyl-CoA + H2O (R04740, EC 4.2.1.17). Catalysed by enoyl-CoA hydratase: Echs1; enoyl-CoA hydratase / 3-hydroxyacyl-CoA dehydrogenase / 3,2-trans-enoyl-CoA isomerase: Ehhadh; enoyl-CoA hydratase / long-chain 3-hydroxyacyl-CoA dehydrogenase: Hadha.
7. (S)-3-Hydroxytetradecanoyl-CoA <=> 3-Oxotetradecanoyl-CoA. (S)-3-Hydroxytetradecanoyl-CoA + NAD+ <=> 3-Oxotetradecanoyl-CoA + NADH (R04739, EC 1.1.1.211, 1.1.1.35). Catalysed by 3-hydroxyacyl-CoA dehydrogenase: Hadh; enoyl-CoA hydratase / 3-hydroxyacyl-CoA dehydrogenase / 3,2-trans-enoyl-CoA isomerase: Ehhadh; enoyl-CoA hydratase / long-chain 3-hydroxyacyl-CoA dehydrogenase: Hadha.
8. 3-Oxotetradecanoyl-CoA <=> Lauroyl-CoA + Acetyl-CoA. Lauroyl-CoA + Acetyl-CoA <=> CoA + 3-Oxotetradecanoyl-CoA (R03858, EC 2.3.1.16). Catalysed by acetyl-CoA acyltransferase 2: Acaa2; acetyl-CoA acyltransferase: Hadhb; acetyl-CoA acyltransferase 1: Acaa1a, Acaa1b.
9. Lauroyl-CoA => 2-trans-Dodecenoyl-CoA. Lauroyl-CoA + FAD <=> 2-trans-Dodecenoyl-CoA + FADH2 (R03857, EC 1.3.3.6, 1.3.8.7, 1.3.8.8). Catalysed by acyl-CoA oxidase: Acox1, Acox3; acyl-CoA dehydrogenase: Acadm; long-chain-acyl-CoA dehydrogenase: Acadl.
10. 2-trans-Dodecenoyl-CoA <=> (S)-3-Hydroxydodecanoyl-CoA. (S)-3-Hydroxydodecanoyl-CoA <=> 2-trans-Dodecenoyl-CoA + H2O (R04170, EC 4.2.1.17). Catalysed by enoyl-CoA hydratase: Echs1; enoyl-CoA hydratase / 3-hydroxyacyl-CoA dehydrogenase / 3,2-trans-enoyl-CoA isomerase: Ehhadh; enoyl-CoA hydratase / long-chain 3-hydroxyacyl-CoA dehydrogenase: Hadha.
11. (S)-3-Hydroxydodecanoyl-CoA <=> 3-Oxododecanoyl-CoA. (S)-3-Hydroxydodecanoyl-CoA + NAD+ <=> 3-Oxododecanoyl-CoA + NADH + H+ (R04741, EC 1.1.1.211, 1.1.1.35). Catalysed by 3-hydroxyacyl-CoA dehydrogenase: Hadh; enoyl-CoA hydratase / 3-hydroxyacyl-CoA dehydrogenase / 3,2-trans-enoyl-CoA isomerase: Ehhadh; enoyl-CoA hydratase / long-chain 3-hydroxyacyl-CoA dehydrogenase: Hadha.
12. 3-Oxododecanoyl-CoA <=> Decanoyl-CoA + Acetyl-CoA. Decanoyl-CoA + Acetyl-CoA <=> CoA + 3-Oxododecanoyl-CoA (R04742, EC 2.3.1.16). Catalysed by acetyl-CoA acyltransferase 2: Acaa2; acetyl-CoA acyltransferase: Hadhb; acetyl-CoA acyltransferase 1: Acaa1a, Acaa1b.
13. Decanoyl-CoA => trans-Dec-2-enoyl-CoA. Decanoyl-CoA + FAD <=> trans-Dec-2-enoyl-CoA + FADH2 (R04754, EC 1.3.3.6, 1.3.8.7, 1.3.8.8). Catalysed by acyl-CoA oxidase: Acox1, Acox3; acyl-CoA dehydrogenase: Acadm; long-chain-acyl-CoA dehydrogenase: Acadl.
14. trans-Dec-2-enoyl-CoA <=> (S)-Hydroxydecanoyl-CoA. (S)-Hydroxydecanoyl-CoA <=> trans-Dec-2-enoyl-CoA + H2O (R04744, EC 4.2.1.17). Catalysed by enoyl-CoA hydratase: Echs1; enoyl-CoA hydratase / 3-hydroxyacyl-CoA dehydrogenase / 3,2-trans-enoyl-CoA isomerase: Ehhadh; enoyl-CoA hydratase / long-chain 3-hydroxyacyl-CoA dehydrogenase: Hadha.
15. (S)-Hydroxydecanoyl-CoA <=> 3-Oxodecanoyl-CoA. (S)-Hydroxydecanoyl-CoA + NAD+ <=> 3-Oxodecanoyl-CoA + NADH + H+ (R04743, EC 1.1.1.211, 1.1.1.35). Catalysed by 3-hydroxyacyl-CoA dehydrogenase: Hadh; enoyl-CoA hydratase / 3-hydroxyacyl-CoA dehydrogenase / 3,2-trans-enoyl-CoA isomerase: Ehhadh; enoyl-CoA hydratase / long-chain 3-hydroxyacyl-CoA dehydrogenase: Hadha.
16. 3-Oxodecanoyl-CoA <=> Octanoyl-CoA + Acetyl-CoA. Octanoyl-CoA + Acetyl-CoA <=> CoA + 3-Oxodecanoyl-CoA (R03778, EC 2.3.1.16). Catalysed by acetyl-CoA acyltransferase 2: Acaa2; acetyl-CoA acyltransferase: Hadhb; acetyl-CoA acyltransferase 1: Acaa1a, Acaa1b.
17. Octanoyl-CoA => trans-Oct-2-enoyl-CoA. Octanoyl-CoA + FAD <=> trans-Oct-2-enoyl-CoA + FADH2 (R03777, EC 1.3.3.6, 1.3.8.7, 1.3.8.8). Catalysed by acyl-CoA oxidase: Acox1, Acox3; acyl-CoA dehydrogenase: Acadm; long-chain-acyl-CoA dehydrogenase: Acadl.
18. trans-Oct-2-enoyl-CoA <=> (S)-3-Hydroxyoctanoyl-CoA. (S)-3-Hydroxyoctanoyl-CoA <=> trans-Oct-2-enoyl-CoA + H2O (R04746, EC 4.2.1.17). Catalysed by enoyl-CoA hydratase: Echs1; enoyl-CoA hydratase / 3-hydroxyacyl-CoA dehydrogenase / 3,2-trans-enoyl-CoA isomerase: Ehhadh; enoyl-CoA hydratase / long-chain 3-hydroxyacyl-CoA dehydrogenase: Hadha.
19. (S)-3-Hydroxyoctanoyl-CoA <=> 3-Oxooctanoyl-CoA. (S)-3-Hydroxyoctanoyl-CoA + NAD+ <=> 3-Oxooctanoyl-CoA + NADH + H+ (R04745, EC 1.1.1.211, 1.1.1.35). Catalysed by 3-hydroxyacyl-CoA dehydrogenase: Hadh; enoyl-CoA hydratase / 3-hydroxyacyl-CoA dehydrogenase / 3,2-trans-enoyl-CoA isomerase: Ehhadh; enoyl-CoA hydratase / long-chain 3-hydroxyacyl-CoA dehydrogenase: Hadha.
20. 3-Oxooctanoyl-CoA <=> Hexanoyl-CoA + Acetyl-CoA. Hexanoyl-CoA + Acetyl-CoA <=> CoA + 3-Oxooctanoyl-CoA (R04747, EC 2.3.1.16). Catalysed by acetyl-CoA acyltransferase 2: Acaa2; acetyl-CoA acyltransferase: Hadhb; acetyl-CoA acyltransferase 1: Acaa1a, Acaa1b.
21. Hexanoyl-CoA => trans-Hex-2-enoyl-CoA. Hexanoyl-CoA + FAD <=> trans-Hex-2-enoyl-CoA + FADH2 (R04751, EC 1.3.3.6, 1.3.8.1, 1.3.8.5, 1.3.8.7, 1.3.8.8). Catalysed by acyl-CoA oxidase: Acox1, Acox3; butyryl-CoA dehydrogenase: Acads (11409); acyl-CoA dehydrogenase: Acadm; long-chain-acyl-CoA dehydrogenase: Acadl; short-chain 2-methylacyl-CoA dehydrogenase: Acadsb (66885).
22. trans-Hex-2-enoyl-CoA <=> (S)-Hydroxyhexanoyl-CoA. (S)-Hydroxyhexanoyl-CoA <=> trans-Hex-2-enoyl-CoA + H2O (R04749, EC 4.2.1.17). Catalysed by enoyl-CoA hydratase: Echs1; enoyl-CoA hydratase / 3-hydroxyacyl-CoA dehydrogenase / 3,2-trans-enoyl-CoA isomerase: Ehhadh; enoyl-CoA hydratase / long-chain 3-hydroxyacyl-CoA dehydrogenase: Hadha.
23. (S)-Hydroxyhexanoyl-CoA <=> 3-Oxohexanoyl-CoA. (S)-Hydroxyhexanoyl-CoA + NAD+ <=> 3-Oxohexanoyl-CoA + NADH + H+ (R04748, EC 1.1.1.211, 1.1.1.35). Catalysed by 3-hydroxyacyl-CoA dehydrogenase: Hadh; enoyl-CoA hydratase / 3-hydroxyacyl-CoA dehydrogenase / 3,2-trans-enoyl-CoA isomerase: Ehhadh; enoyl-CoA hydratase / long-chain 3-hydroxyacyl-CoA dehydrogenase: Hadha.
24. 3-Oxohexanoyl-CoA <=> Butanoyl-CoA + Acetyl-CoA. Acetyl-CoA + Butanoyl-CoA <=> CoA + 3-Oxohexanoyl-CoA (R01177, EC 2.3.1.16, 2.3.1.9). Catalysed by acetyl-CoA C-acetyltransferase: Acat1 (110446), Acat2 (110460), Acat3 (224530); acetyl-CoA acyltransferase 2: Acaa2; acetyl-CoA acyltransferase: Hadhb; acetyl-CoA acyltransferase 1: Acaa1a, Acaa1b.
